One subsystem of KBase model GCF_001020955.1, a genome-scale metabolic model of Thioalkalivibrio versutus: 15 reactions and 12 genes.
The model file names no subsystems; reactions are grouped by the subsystem or pathway that their identifiers have in BiGG, VMH, KEGG or MetaCyc, so a group may be only a fragment of its pathway.

1. N2-Acetyl-L-ornithine:2-oxoglutarate aminotransferase, EC 2.6.1.11
   2-Oxoglutarate + N-Acetylornithine ⇌ L-Glutamate + 2-Acetamido-5-oxopentanoate  (cytosol)
   Genes: TVD_RS08405

2. ATP:L-glutamate 5-phosphotransferase, EC 2.7.2.11
   ATP + L-Glutamate ⇌ ADP + L-Glutamyl 5-phosphate  (cytosol)
   Genes: TVD_RS03170

3. L-glutamate-5-semialdehyde:NADP+ 5-oxidoreductase (phosphorylating), EC 1.2.1.41
   NADPH + H+ + L-Glutamyl 5-phosphate → NADP + Phosphate + L-Glutamate5-semialdehyde  (cytosol)
   Genes: TVD_RS02555

4. L-glutamate 5-semialdehyde dehydratase (spontaneous)
   L-Glutamate5-semialdehyde → H2O + H+ + 1-Pyrroline-5-carboxylate  (cytosol)

5. L-Proline:NADP+ 5-oxidoreductase, EC 1.5.1.2
   NADP + L-Proline ⇌ NADPH + 2 H+ + 1-Pyrroline-5-carboxylate  (cytosol)
   Genes: TVD_RS12715

6. L-Proline:NAD+ 5-oxidoreductase, EC 1.5.1.2
   NAD + L-Proline ⇌ NADH + 2 H+ + 1-Pyrroline-5-carboxylate  (cytosol)
   Genes: TVD_RS12715

7. Acetyl-CoA:L-glutamate N-acetyltransferase, EC 2.3.1.1
   Acetyl-CoA + L-Glutamate → CoA + H+ + N-Acetyl-L-glutamate  (cytosol)
   Genes: TVD_RS02235 and TVD_RS12380

8. N2-Acetyl-L-ornithine:L-glutamate N-acetyltransferase, EC 2.3.1.35
   L-Glutamate + N-Acetylornithine ⇌ Ornithine + N-Acetyl-L-glutamate  (cytosol)
   Genes: TVD_RS02235

9. Carbamoyl-phosphate:L-ornithine carbamoyltransferase, EC 2.1.3.3
   Ornithine + Carbamoylphosphate → Phosphate + H+ + Citrulline  (cytosol)
   Genes: TVD_RS08410

10. L-ornithine carboxy-lyase (putrescine-forming), EC 4.1.1.17
   Ornithine + H+ → CO2 + Putrescine  (cytosol)

11. ATP:N-acetyl-L-glutamate 5-phosphotransferase, EC 2.7.2.8
   ATP + N-Acetyl-L-glutamate ⇌ ADP + n-acetylglutamyl-phosphate  (cytosol)
   Genes: TVD_RS01130

12. N-acetyl-L-glutamate-5-semialdehyde:NADP+ 5-oxidoreductase (phosphrylating), EC 1.2.1.38
   NADPH + H+ + n-acetylglutamyl-phosphate → NADP + Phosphate + 2-Acetamido-5-oxopentanoate  (cytosol)
   Genes: TVD_RS11935

13. N-succinyl-L-glutamate amidohydrolase, EC 3.5.1.96
   H2O + N-Succinyl-L-glutamate ⇌ L-Glutamate + Succinate  (cytosol)
   Genes: TVD_RS09755

14. L-arginine carboxy-lyase (agmatine-forming), EC 4.1.1.19
   L-Arginine + H+ → CO2 + Agmatine  (cytosol)
   Genes: TVD_RS01390

15. Agmatine iminohydrolase, EC 3.5.3.12
   H2O + Agmatine → NH3 + N-Carbamoylputrescine  (cytosol)
   Genes: TVD_RS06445

Subsystem: Arginine and proline metabolism